One subsystem of Path2Models BMID000000140451, a genome-scale metabolic model of Micrococcus luteus (strain ATCC 4698 / DSM 20030 / JCM 1464 / NBRC 3333 / NCIMB 9278 / NCTC 2665 / VKM Ac-2230): 23 reactions and 42 genes.
The model assigns no subsystems; reactions are grouped by the KEGG pathway of their KEGG reaction, so a group may be only a fragment of its pathway. Arrows are two-way because the pipeline did not curate directions.

1. (S)-3-Hydroxybutanoyl-CoA hydro-lyase, EC 4.2.1.-, 4.2.1.116, 4.2.1.17, 4.2.1.55
   H2O + crotonoyl-CoA(4-) ⇌ (S)-3-hydroxybutanoyl-CoA(4-)  (intracellular)
   Genes: Mlut_02830 or MetaCyc_GHH6_283_MONOMER or MetaCyc_GHH6_1954_MONOMER or MetaCyc_GHH6_2017_MONOMER or MetaCyc_GHH6_2026_MONOMER
   KEGG R03026

2. (S)-3-Hydroxybutanoyl-CoA:NADP+ oxidoreductase, EC 1.1.1.157, 1.1.1.35
   H(+) + acetoacetyl-CoA(4-) + NADPH ⇌ (S)-3-hydroxybutanoyl-CoA(4-) + NADP(+)  (intracellular)
   Genes: Mlut_20240 or Mlut_20300
   KEGG R01976

3. (S)-3-Hydroxybutanoyl-CoA:NAD+ oxidoreductase, EC 1.1.1.157, 1.1.1.211, 1.1.1.35
   H(+) + NADH(2-) + acetoacetyl-CoA(4-) ⇌ (S)-3-hydroxybutanoyl-CoA(4-) + NAD(+)  (intracellular)
   Genes: Mlut_20240 or Mlut_20300
   KEGG R01975

4. Succinate-semialdehyde:NAD+ oxidoreductase, EC 1.2.1.16, 1.2.1.24
   2 H(+) + NADH(2-) + succinate(2-) ⇌ 4-oxobutanoate + H2O + NAD(+)  (intracellular)
   Genes: Mlut_05360 or Mlut_07850 or Mlut_10340
   KEGG R00713

5. (R,R)-Butane-2,3-diol:NAD+ oxidoreductase, EC 1.1.1.4
   H(+) + NADH(2-) + (R)-acetoin ⇌ (R,R)-butane-2,3-diol + NAD(+)  (intracellular)
   Genes: Mlut_07590
   KEGG R02946

6. (R)-Acetoin:NAD+ oxidoreductase, EC 1.1.1.303, 1.1.1.4, 1.1.1.5
   H(+) + NADH(2-) + butane-2,3-dione ⇌ (R)-acetoin + NAD(+)  (intracellular)
   Genes: Mlut_07590
   KEGG R02855

7. Butanoyl-CoA:(acceptor) 2,3-oxidoreductase, EC 1.3.1.44, 1.3.8.1, 1.3.99.2
   H(+) + NADH(2-) + crotonoyl-CoA(4-) ⇌ butanoyl-CoA + NAD(+)  (intracellular)
   Genes: Mlut_11700
   KEGG R01171

8. Butanoyl-CoA:oxygen 2-oxidoreductase, EC 1.3.3.6, 1.3.8.1, 1.3.8.7, 1.3.99.-, 1.3.99.2, 1.3.99.3
   H(+) + crotonoyl-CoA(4-) + FADH2 ⇌ H(+) + butanoyl-CoA + FAD  (intracellular)
   Genes: Mlut_11700
   KEGG R01175

9. Butanoyl-CoA:acetate CoA-transferase, EC 2.8.3.8
   acetyl-CoA(4-) + butyrate ⇌ butanoyl-CoA + acetate  (intracellular)
   Genes: MetaCyc_GHH6_761_MONOMER
   KEGG R01179

10. butanoyl-CoA:NADP+ 2,3-oxidoreductase, EC 1.3.1.86
   H(+) + crotonoyl-CoA(4-) + NADPH ⇌ butanoyl-CoA + NADP(+)  (intracellular)
   Genes: MetaCyc_GHH6_686_MONOMER
   KEGG R09738

11. butanal:NADP+ oxidoreductase (CoA-acylating), EC 1.2.1.10, 1.2.1.57
   H(+) + butanoyl-CoA + NADPH ⇌ butanal + CoA + NADP(+)  (intracellular)
   KEGG R01173

12. R03545, EC 1.1.1.-
   H(+) + butanal + NADPH ⇌ butan-1-ol + NADP(+)  (intracellular)
   KEGG R03545

13. Succinate-semialdehyde:NADP+ oxidoreductase, EC 1.2.1.16, 1.2.1.79
   2 H(+) + succinate(2-) + NADPH ⇌ 4-oxobutanoate + H2O + NADP(+)  (intracellular)
   Genes: Mlut_05360 or Mlut_07850 or Mlut_10340 or MetaCyc_GHH6_535_MONOMER
   KEGG R00714

14. 4-aminobutanoate:2-oxoglutarate aminotransferase, EC 2.6.1.19
   4-oxobutanoate + L-glutamate ⇌ 4-aminobutanoate + 2-oxoglutarate  (intracellular)
   Genes: Mlut_10360 or MetaCyc_GHH6_1034_MONOMER
   KEGG R01648

15. 4-aminobutyrate transaminase (pyruvate dependent), EC 2.6.1.-, 2.6.1.96
   4-oxobutanoate + L-alanine zwitterion ⇌ 4-aminobutanoate + pyruvate  (intracellular)
   Genes: Mlut_10360
   KEGG R10178

16. pyruvate:pyruvate acetaldehydetransferase (decarboxylating), EC 2.2.1.6, 4.1.3.18
   H(+) + 2 pyruvate ⇌ CO(2) + 2-acetyllactate  (intracellular)
   Genes: Mlut_04360 or Mlut_08530 or Mlut_08540 or Mlut_21480 or MetaCyc_GHH6_852_MONOMER or MetaCyc_GHH6_851_MONOMER
   KEGG R00006, R00226

17. pyruvate:ferredoxin 2-oxidoreductase (CoA-acetylating), EC 1.2.7.-, 1.2.7.1
   H(+) + CO(2) + reduced ferredoxin + acetyl-CoA(4-) ⇌ CoA + oxidized ferredoxin + pyruvate  (intracellular)
   Genes: Mlut_05640 or Mlut_06800 or Mlut_06810 or Mlut_06820 or Mlut_09340 or Mlut_13320 or Mlut_17790 or Mlut_17800 or Mlut_17810
   KEGG R01196

18. Acetyl-CoA:formate C-acetyltransferase, EC 1.97.1.4, 2.3.1.54
   CoA + pyruvate ⇌ acetyl-CoA(4-) + formate  (intracellular)
   Genes: Mlut_05640 or Mlut_06800 or Mlut_06810 or Mlut_06820 or Mlut_09340 or Mlut_13320 or Mlut_17790 or Mlut_17800 or Mlut_17810
   KEGG R00212

19. Acetyl-CoA:acetyl-CoA C-acetyltransferase, EC 2.3.1.16, 2.3.1.9
   CoA + acetoacetyl-CoA(4-) ⇌ 2 acetyl-CoA(4-)  (intracellular)
   Genes: Mlut_07600 or Mlut_11720 or Mlut_19540
   KEGG R00238

20. succinyl-CoA:acetoacetate CoA-transferase, EC 2.8.3.5
   acetoacetate + succinyl-CoA(5-) ⇌ acetoacetyl-CoA(4-) + succinate(2-)  (intracellular)
   Genes: Mlut_07610 or Mlut_07620
   KEGG R00410

21. Succinate:ubiquinone oxidoreductase, EC 1.3.5.1
   succinate(2-) + Ubiquinone ⇌ Ubiquinol + fumarate(2-)  (intracellular)
   Genes: Mlut_04820 or Mlut_04830 or Mlut_04840 or Mlut_04850
   KEGG R02164

22. Maleate cis-trans-isomerase, EC 5.2.1.1
   fumarate(2-) ⇌ maleate(2-)  (intracellular)
   KEGG R01087

23. (3R)-3-Hydroxybutanoyl-CoA hydro-lyase, EC 1.1.1.36, 4.2.1.55
   H2O + crotonoyl-CoA(4-) ⇌ (R)-3-hydroxybutanoyl-CoA(4-)  (intracellular)
   Genes: MetaCyc_GHH6_284_MONOMER
   KEGG R03027

Subsystem: Butanoate metabolism